One subsystem of P_copri_DSM18205 (cumbof/muODE), a genome-scale metabolic model of an organism or community that the file does not name: 88 reactions and 4 genes.

- H+ + NADH + (2E)-Dodecenoyl-[acp] -> NAD + Dodecanoyl-ACP in the cytosol. Dodecanoyl-[acyl-carrier protein]:malonyl-CoA C-acyltransferase(decarboxylating, oxoacyl- and enoyl-reducing) (EC 1.3.1.9), encoded by NZ_GG662012_1_176.
- H+ + Dodecanoyl-ACP + Malonyl-acyl-carrierprotein- -> CO2 + 3-oxotetradecanoyl-acp + ACP in the cytosol. dodecanoyl-[acyl-carrier-protein]:malonyl-[acyl-carrier-protein] C-acyltransferase (decarboxylating) (EC 2.3.1.179, 2.3.1.41), encoded by NZ_GG662012_1_174 or NZ_GG662012_1_178 or NZ_GG662012_1_179.
- NADP + HMA <-> H+ + NADPH + 3-oxotetradecanoyl-acp in the cytosol. (3R)-3-Hydroxytetradecanoyl-[acyl-carrier-protein]:NADP+ oxidoreductase (EC 1.1.1.100), encoded by NZ_GG662012_1_178.
- (R)-3-Hydroxybutanoyl-[acyl-carrier protein] -> H2O + But-2-enoyl-[acyl-carrier protein] in the cytosol. (3R)-3-Hydroxybutanoyl-[acyl-carrier-protein] hydro-lyase (EC 4.2.1.59), no gene assigned.
- H+ + NADH + But-2-enoyl-[acyl-carrier protein] -> NAD + Butyryl-ACP in the cytosol. Butyryl-[acyl-carrier protein]:malonyl-CoA C-acyltransferase(decarboxylating, oxoacyl- and enoyl-reducing) (EC 1.3.1.9), encoded by NZ_GG662012_1_176.
- H+ + Butyryl-ACP + Malonyl-acyl-carrierprotein- -> CO2 + 3-Oxohexanoyl-[acp] + ACP in the cytosol. butyryl-[acyl-carrier protein]:malonyl-[acyl-carrier-protein] C-acyltransferase (decarboxylating) (EC 2.3.1.179, 2.3.1.41), encoded by NZ_GG662012_1_174 or NZ_GG662012_1_178 or NZ_GG662012_1_179.
- NADP + D-3-Hydroxyhexanoyl-[acp] <-> H+ + NADPH + 3-Oxohexanoyl-[acp] in the cytosol. (3R)-3-Hydroxyhexanoyl-[acyl-carrier-protein]:NADP+ oxidoreductase (EC 1.1.1.100), encoded by NZ_GG662012_1_178.
- H+ + NADPH + But-2-enoyl-[acyl-carrier protein] -> NADP + Butyryl-ACP in the cytosol. Butyryl-[acyl-carrier protein]:malonyl-CoA C-acyltransferase(decarboxylating, oxoacyl- and enoyl-reducing and thioester-hydrolysing) (EC 1.3.1.10, 1.3.1.104, 1.3.1.39), encoded by NZ_GG662012_1_176.
- (R)-3-Hydroxyacyl-[acyl-carrier protein] <-> H2O + But-2-enoyl-[acyl-carrier protein] in the cytosol. 3-hydroxyacyl-[acyl-carrier-protein] dehydratase (n-C4:0) (EC 4.2.1.59), no gene assigned.
- D-3-Hydroxyhexanoyl-[acp] <-> H2O + (2E)-Hexenoyl-[acp] in the cytosol. (3R)-3-Hydroxybutanoyl-[acyl-carrier-protein] hydro-lyase (EC 2.3.1.85, 2.3.1.86), encoded by NZ_GG662012_1_178.
- H+ + NADH + (2E)-Hexenoyl-[acp] -> NAD + Hexanoyl-ACP in the cytosol. Hexanoyl-[acyl-carrier protein]:malonyl-CoA C-acyltransferase(decarboxylating, oxoacyl- and enoyl-reducing) (EC 1.3.1.9), encoded by NZ_GG662012_1_176.
- H+ + Hexanoyl-ACP + Malonyl-acyl-carrierprotein- -> CO2 + 3-oxooctanoyl-acp + ACP in the cytosol. hexanoyl-[acyl-carrier protein]:malonyl-[acyl-carrier-protein] C-acyltransferase (decarboxylating) (EC 2.3.1.179, 2.3.1.41), encoded by NZ_GG662012_1_174 or NZ_GG662012_1_178 or NZ_GG662012_1_179.
- NADP + (R)-3-Hydroxyoctanoyl-[acyl-carrier protein] <-> H+ + NADPH + 3-oxooctanoyl-acp in the cytosol. (3R)-3-Hydroxyoctanoyl-[acyl-carrier-protein]:NADP+ oxidoreductase (EC 1.1.1.100), encoded by NZ_GG662012_1_178.
- H+ + NADPH + (2E)-Hexenoyl-[acp] -> NADP + Hexanoyl-ACP in the cytosol. Hexanoyl-[acyl-carrier protein]:oxoacyl- and enoyl-reducing and thioester-hydrolysing) (EC 1.3.1.10, 1.3.1.104, 1.3.1.39), encoded by NZ_GG662012_1_176.
- R-3-hydroxypalmitoyl-acyl-carrierprotein- <-> H2O + (2E)-Hexadecenoyl-[acp] in the cytosol. (3R)-3-Hydroxypalmitoyl-[acyl-carrier-protein] hydro-lyase (EC 2.3.1.85, 2.3.1.86), encoded by NZ_GG662012_1_178.
- H+ + NADH + (2E)-Hexadecenoyl-[acp] -> NAD + hexadecanoyl-acp in the cytosol. Hexadecanoyl-[acyl-carrier protein]:malonyl-CoA C-acyltransferase(decarboxylating, oxoacyl- and enoyl-reducing) (EC 1.3.1.9), encoded by NZ_GG662012_1_176.
- H+ + NADPH + (2E)-Hexadecenoyl-[acp] -> NADP + hexadecanoyl-acp in the cytosol. Hexadecanoyl-[acyl-carrier protein:malonyl-CoA C-acyltransferase(decarboxylating, oxoacyl- and enoyl-reducing and thioester-hydrolysing) (EC 1.3.1.10, 1.3.1.104, 1.3.1.39), encoded by NZ_GG662012_1_176.
- H+ + NADH + (2E)-Hexadecenoyl-[acp] -> NAD + Palmitoyl-ACP in the cytosol. trans hexadecenoyl-[acp] reductase (EC 1.3.1.9), encoded by NZ_GG662012_1_176.
- H+ + Malonyl-acyl-carrierprotein- + Palmitoyl-ACP -> CO2 + ACP + 3-Oxooctadecanoyl-[acyl-carrier protein] in the cytosol. 3-oxoacyl-[acyl-carrier-protein] synthase (n-C18:0) (EC 2.3.1.179, 2.3.1.41), encoded by NZ_GG662012_1_179.
- H+ + NADPH + 3-Oxooctadecanoyl-[acyl-carrier protein] <-> NADP + R-3-Hydroxyoctadecanoyl-acyl-carrierprotein- in the cytosol. 3-oxoacyl-[acyl-carrier-protein] reductase (n-C18:0) (EC 1.1.1.100), encoded by NZ_GG662012_1_178.
- R-3-Hydroxyoctadecanoyl-acyl-carrierprotein- -> H2O + trans-octadec-2-enoyl-[acyl-carrier protein] in the cytosol. 3-hydroxyacyl-[acyl-carrier-protein] dehydratase (n-C18:0) (EC 4.2.1.59), no gene assigned.
- H+ + NADPH + (2E)-Hexadecenoyl-[acp] <-> NADP + Palmitoyl-ACP in the cytosol. trans hexadecenoyl-[acp] reductase (NADPH, B-specific) (EC 1.3.1.10, 1.3.1.104, 1.3.1.39), encoded by NZ_GG662012_1_176.
- (R)-3-Hydroxyoctanoyl-[acyl-carrier protein] -> H2O + (2E)-Octenoyl-[acp] in the cytosol. (3R)-3-Hydroxybutanoyl-[acyl-carrier-protein] hydro-lyase (EC 2.3.1.85, 2.3.1.86), encoded by NZ_GG662012_1_178.
- H+ + NADH + (2E)-Octenoyl-[acp] -> NAD + Octanoyl-ACP in the cytosol. Octanoyl-[acyl-carrier protein]:malonyl-CoA C-acyltransferase(decarboxylating, oxoacyl- and enoyl-reducing) (EC 1.3.1.9), encoded by NZ_GG662012_1_176.
- H+ + Octanoyl-ACP + Malonyl-acyl-carrierprotein- -> CO2 + 3-oxodecanoyl-acp + ACP in the cytosol. Octanoyl-[acyl-carrier protein]:malonyl-[acyl-carrier-protein] C-acyltransferase (decarboxylating) (EC 2.3.1.179, 2.3.1.41), encoded by NZ_GG662012_1_174 or NZ_GG662012_1_178 or NZ_GG662012_1_179.
- H+ + NADPH + 3-oxodecanoyl-acp -> NADP + (R)-3-Hydroxydecanoyl-[acyl-carrier protein] in the cytosol. (3R)-3-Hydroxydecanoyl-[acyl-carrier-protein]:NADP+ oxidoreductase (EC 1.1.1.100), encoded by NZ_GG662012_1_178.
- (R)-3-Hydroxydecanoyl-[acyl-carrier protein] <-> H2O + (2E)-Decenoyl-[acp] in the cytosol. (3R)-3-Hydroxybutanoyl-[acyl-carrier-protein] hydro-lyase (EC 2.3.1.85, 2.3.1.86), encoded by NZ_GG662012_1_178.
- H+ + NADH + (2E)-Decenoyl-[acp] -> NAD + Decanoyl-ACP in the cytosol. Decanoyl-[acyl-carrier protein]:malonyl-CoA C-acyltransferase(decarboxylating, oxoacyl- and enoyl-reducing) (EC 1.3.1.9), encoded by NZ_GG662012_1_176.
- H+ + Decanoyl-ACP + Malonyl-acyl-carrierprotein- -> CO2 + 3-oxododecanoyl-acp + ACP in the cytosol. Decanoyl-[acyl-carrier protein]:malonyl-[acyl-carrier-protein] C-acyltransferase (decarboxylating) (EC 2.3.1.179, 2.3.1.41), encoded by NZ_GG662012_1_174 or NZ_GG662012_1_178 or NZ_GG662012_1_179.
- NADP + D-3-Hydroxydodecanoyl-[acp] <-> H+ + NADPH + 3-oxododecanoyl-acp in the cytosol. (3R)-3-Hydroxydodecanoyl-[acyl-carrier-protein]:NADP+ oxidoreductase (EC 1.1.1.100), encoded by NZ_GG662012_1_178.
- H+ + NADPH + (2E)-Decenoyl-[acp] -> NADP + Decanoyl-ACP in the cytosol. Decanoyl-[acyl-carrier protein]:malonyl-CoA C-acyltransferase(decarboxylating, oxoacyl- and enoyl-reducing and thioester-hydrolysing) (EC 1.3.1.10, 1.3.1.104, 1.3.1.39), encoded by NZ_GG662012_1_176.
- H+ + NADPH + (2E)-Octenoyl-[acp] -> NADP + Octanoyl-ACP in the cytosol. Octanoyl-[acyl-carrier protein]:malonyl-CoA C-acyltransferase(decarboxylating, oxoacyl- and enoyl-reducing and thioester-hydrolysing) (EC 1.3.1.10, 1.3.1.104, 1.3.1.39), encoded by NZ_GG662012_1_176.
- HMA <-> H2O + (2E)-Tetradecenoyl-[acp] in the cytosol. (3R)-3-Hydroxypalmitoyl-[acyl-carrier-protein] hydro-lyase (EC 2.3.1.85, 2.3.1.86), encoded by NZ_GG662012_1_178.
- H+ + NADH + (2E)-Tetradecenoyl-[acp] -> NAD + Myristoyl-ACP in the cytosol. Tetradecanoyl-[acyl-carrier protein]:malonyl-CoA C-acyltransferase(decarboxylating, oxoacyl- and enoyl-reducing) (EC 1.3.1.9), encoded by NZ_GG662012_1_176.
- H+ + Myristoyl-ACP + Malonyl-acyl-carrierprotein- -> CO2 + 3-oxohexadecanoyl-acp + ACP in the cytosol. Tetradecanoyl-[acyl-carrier protein]:malonyl-[acyl-carrier-protein] C-acyltransferase (decarboxylating) (EC 2.3.1.179, 2.3.1.41), encoded by NZ_GG662012_1_174 or NZ_GG662012_1_178 or NZ_GG662012_1_179.
- NADP + R-3-hydroxypalmitoyl-acyl-carrierprotein- <-> H+ + NADPH + 3-oxohexadecanoyl-acp in the cytosol. (3R)-3-Hydroxypalmitoyl-[acyl-carrier-protein]:NADP+ oxidoreductase (EC 1.1.1.100), encoded by NZ_GG662012_1_178.
- H+ + NADPH + (2E)-Tetradecenoyl-[acp] -> NADP + Myristoyl-ACP in the cytosol. Tetradecanoyl-[acyl-carrier protein]:malonyl-CoA C-acyltransferase(decarboxylating, oxoacyl- and enoyl-reducing and thioester-hydrolysing) (EC 1.3.1.10, 1.3.1.104, 1.3.1.39), encoded by NZ_GG662012_1_176.
- NADP + (R)-3-Hydroxybutanoyl-[acyl-carrier protein] <-> H+ + NADPH + Acetoacetyl-ACP in the cytosol. (3R)-3-Hydroxybutanoyl-[acyl-carrier protein]:NADP+ oxidoreductase (EC 1.1.1.100), encoded by NZ_GG662012_1_178.
- H+ + Malonyl-acyl-carrierprotein- + Acetyl-ACP -> CO2 + Acetoacetyl-ACP + ACP in the cytosol. Acyl-[acyl-carrier-protein]:malonyl-[acyl-carrier-protein] C-acyltransferase (decarboxylating) (EC 2.3.1.179, 2.3.1.41), encoded by NZ_GG662012_1_174 or NZ_GG662012_1_178 or NZ_GG662012_1_179.
- H+ + NADPH + (2E)-Dodecenoyl-[acp] -> NADP + Dodecanoyl-ACP in the cytosol. Dodecanoyl-[acyl-carrier protein]: malonyl-CoA C-acyltransferase(decarboxylating, oxoacyl- and enoyl-reducing and thioester-hydrolysing) (EC 1.3.1.10, 1.3.1.104, 1.3.1.39), encoded by NZ_GG662012_1_176.
- H+ + NADPH + 4-methyl-3-oxo-hexanoyl-ACP <-> NADP + 4-methyl-3-hydroxy-hexanoyl-ACP in the cytosol. 4-methyl-3-oxo-hexanoyl-ACP:NADP+ oxidoreductase (EC 1.1.1.100), encoded by NZ_GG662012_1_178.
- H+ + NADPH + 6-methyl-3-oxo-octanoyl-ACP <-> NADP + 6-methyl-3-hydroxy-octanoyl-ACP in the cytosol. 6-methyl-3-oxo-octanoyl-ACP:NADP+ oxidoreductase (EC 1.1.1.100), encoded by NZ_GG662012_1_178.
- H+ + NADPH + 8-methyl-3-oxo-decanoyl-ACP <-> NADP + 8-methyl-3-hydroxy-decanoyl-ACP in the cytosol. 8-methyl-3-oxo-decanoyl-ACP:NADP+ oxidoreductase (EC 1.1.1.100), encoded by NZ_GG662012_1_178.
- H+ + NADPH + 10-methyl-3-oxo-dodecanoyl-ACP <-> NADP + 10-methyl-3-hydroxy-dodecanoyl-ACP in the cytosol. 10-methyl-3-oxo-dodecanoyl-ACP:NADP+ oxidoreductase (EC 1.1.1.100), encoded by NZ_GG662012_1_178.
- H+ + NADPH + 12-methyl-3-oxo-tetra-decanoyl-ACP <-> NADP + 12-methyl-3-hydroxy-tetra-decanoyl-ACP in the cytosol. 12-methyl-3-oxo-tetra-decanoyl-ACP:NADP+ oxidoreductase (EC 1.1.1.100), encoded by NZ_GG662012_1_178.
- H+ + NADPH + 14-methyl-3-oxo-hexa-decanoyl-ACP <-> NADP + 14-methyl-3-hydroxy-hexa-decanoyl-ACP in the cytosol. 14-methyl-3-oxo-hexa-decanoyl-ACP:NADP+ oxidoreductase (EC 1.1.1.100), encoded by NZ_GG662012_1_178.
- H+ + NADPH + 5-methyl-3-oxo-hexanoyl-ACP <-> NADP + 5-methyl-3-hydroxy-hexanoyl-ACP in the cytosol. 5-methyl-3-oxo-hexanoyl-ACP:NADP+ oxidoreductase (EC 1.1.1.100), encoded by NZ_GG662012_1_178.
- H+ + NADPH + 7-methyl-3-oxo-octanoyl-ACP <-> NADP + 7-methyl-3-hydroxy-octanoyl-ACP in the cytosol. 7-methyl-3-oxo-octanoyl-ACP:NADP+ oxidoreductase (EC 1.1.1.100), encoded by NZ_GG662012_1_178.
- H+ + NADPH + 9-methyl-3-oxo-decanoyl-ACP <-> NADP + 9-methyl-3-hydroxy-decanoyl-ACP in the cytosol. 9-methyl-3-oxo-decanoyl-ACP:NADP+ oxidoreductase (EC 1.1.1.100), encoded by NZ_GG662012_1_178.
- H+ + NADPH + 11-methyl-3-oxo-dodecanoyl-ACP <-> NADP + 11-methyl-3-hydroxy-dodecanoyl-ACP in the cytosol. 11-methyl-3-oxo-dodecanoyl-ACP:NADP+ oxidoreductase (EC 1.1.1.100), encoded by NZ_GG662012_1_178.
- H+ + NADPH + 13-methyl-3-oxo-tetra-decanoyl-ACP <-> NADP + 13-methyl-3-hydroxy-tetra-decanoyl-ACP in the cytosol. 13-methyl-3-oxo-tetra-decanoyl-ACP:NADP+ oxidoreductase (EC 1.1.1.100), encoded by NZ_GG662012_1_178.
- H+ + NADPH + 15-methyl-3-oxo-hexa-decanoyl-ACP <-> NADP + 15-methyl-3-hydroxy-hexa-decanoyl-ACP in the cytosol. 15-methyl-3-oxo-hexa-decanoyl-ACP:NADP+ oxidoreductase (EC 1.1.1.100), encoded by NZ_GG662012_1_178.
- H+ + NADPH + 4-methyl-3-oxo-pentanoyl-ACP <-> NADP + 4-methyl-3-hydroxy-pentanoyl-ACP in the cytosol. 4-methyl-3-oxo-pentanoyl-ACP:NADP+ oxidoreductase (EC 1.1.1.100), encoded by NZ_GG662012_1_178.
- H+ + NADPH + 6-methyl-3-oxo-heptanoyl-ACP <-> NADP + 6-methyl-3-hydroxy-heptanoyl-ACP in the cytosol. 6-methyl-3-oxo-heptanoyl-ACP:NADP+ oxidoreductase (EC 1.1.1.100), encoded by NZ_GG662012_1_178.
- H+ + NADPH + 8-methyl-3-oxo-nonanoyl-ACP <-> NADP + 8-methyl-3-hydroxy-nonanoyl-ACP in the cytosol. 8-methyl-3-oxo-nonanoyl-ACP:NADP+ oxidoreductase (EC 1.1.1.100), encoded by NZ_GG662012_1_178.
- H+ + NADPH + 10-methyl-3-oxo-undecanoyl-ACP <-> NADP + 10-methyl-3-hydroxy-undecanoyl-ACP in the cytosol. 10-methyl-3-oxo-undecanoyl-ACP:NADP+ oxidoreductase (EC 1.1.1.100), encoded by NZ_GG662012_1_178.
- H+ + NADPH + 12-methyl-3-oxo-tridecanoyl-ACP <-> NADP + 12-methyl-3-hydroxy-tridecanoyl-ACP in the cytosol. 12-methyl-3-oxo-tridecanoyl-ACP:NADP+ oxidoreductase (EC 1.1.1.100), encoded by NZ_GG662012_1_178.
- H+ + NADPH + 14-methyl-3-oxo-pentadecanoyl-ACP <-> NADP + 14-methyl-3-hydroxy-pentadecanoyl-ACP in the cytosol. 14-methyl-3-oxo-pentadecanoyl-ACP:NADP+ oxidoreductase (EC 1.1.1.100), encoded by NZ_GG662012_1_178.
- H+ + NADPH + 3-Oxooctodecanoyl-ACP <-> NADP + 3-Hydroxyoctodecanoyl-ACP in the cytosol. 3-Hydroxyoctodecanoyl-ACP:NADP+ oxidoreductase (EC 1.1.1.100), encoded by NZ_GG662012_1_178.
- H+ + NADH + trans-2,3-Dehydroacyl-[acyl-carrier protein] -> NAD + Acyl-[acyl-carrier protein] in the cytosol. acyl-[acyl-carrier-protein]:NAD+ oxidoreductase (EC 1.3.1.9), encoded by NZ_GG662012_1_176.
- H+ + NADPH + trans-2,3-Dehydroacyl-[acyl-carrier protein] -> NADP + Acyl-[acyl-carrier protein] in the cytosol. Acyl-[acyl-carrier protein]:NADP+ oxidoreductase (A-specific) (EC 1.3.1.10, 1.3.1.104, 1.3.1.39), encoded by NZ_GG662012_1_176.
- R-3-hydroxypalmitoyl-acyl-carrierprotein- <-> H2O + 2-Hexadecenoyl-[acyl-carrier protein] in the cytosol. (3R)-3-Hydroxypalmitoyl-[acyl-carrier protein] hydro-lyase (EC 4.2.1.59), no gene assigned.
- H+ + NADH + (2E)-Octadecenoyl-[acp] -> NAD + Stearoyl-[acyl-carrier protein] in the cytosol. rxn07579 (EC 1.3.1.9), encoded by NZ_GG662012_1_176.
- H+ + Malonyl-acyl-carrierprotein- + cis-dec-3-enoyl-[acyl-carrier protein] -> CO2 + ACP + 3-oxo-cis-dodec-5-enoyl-[acyl-carrier protein] in the cytosol. 3-oxoacyl-[acyl-carrier-protein] synthase (n-C12:1) (EC 2.3.1.179, 2.3.1.41), encoded by NZ_GG662012_1_179.
- H+ + NADPH + 3-oxo-cis-dodec-5-enoyl-[acyl-carrier protein] <-> NADP + (R)-3-hydroxy-cis-dodec-5-enoyl-[acyl-carrier protein] in the cytosol. 3-oxoacyl-[acyl-carrier-protein] reductase (n-C12:1) (EC 1.1.1.100), encoded by NZ_GG662012_1_178.
- (R)-3-hydroxy-cis-dodec-5-enoyl-[acyl-carrier protein] -> H2O + trans-3-cis-5-dodecenoyl-[acyl-carrier protein] in the cytosol. 3-hydroxyacyl-[acyl-carrier-protein] dehydratase (n-C12:1) (EC 4.2.1.59), no gene assigned.
- H+ + NADH + trans-3-cis-5-dodecenoyl-[acyl-carrier protein] <-> NAD + cis-dodec-5-enoyl-[acyl-carrier protein] in the cytosol. enoyl-[acyl-carrier-protein] reductase (NADH) (n-C12:1) (EC 1.3.1.9), encoded by NZ_GG662012_1_176.
- H+ + Malonyl-acyl-carrierprotein- + cis-dodec-5-enoyl-[acyl-carrier protein] -> CO2 + ACP + 3-oxo-cis-myristol-7-eoyl-[acyl-carrier protein] in the cytosol. 3-oxoacyl-[acyl-carrier-protein] synthase (n-C14:1) (EC 2.3.1.179, 2.3.1.41), encoded by NZ_GG662012_1_179.
- H+ + NADPH + 3-oxo-cis-myristol-7-eoyl-[acyl-carrier protein] <-> NADP + (R)-3-hydroxy-cis-myristol-7-eoyl-[acyl-carrier protein] in the cytosol. 3-oxoacyl-[acyl-carrier-protein] reductase (n-C14:1) (EC 1.1.1.100), encoded by NZ_GG662012_1_178.
- (R)-3-hydroxy-cis-myristol-7-eoyl-[acyl-carrier protein] -> H2O + trans-3-cis-7-myristoleoyl-[acyl-carrier protein] in the cytosol. 3-hydroxyacyl-[acyl-carrier-protein] dehydratase (n-C14:1) (EC 4.2.1.59), no gene assigned.
- H+ + NADH + trans-3-cis-7-myristoleoyl-[acyl-carrier protein] <-> NAD + Tetradecenoyl-ACP in the cytosol. enoyl-[acyl-carrier-protein] reductase (NADH) (n-C14:1) (EC 1.3.1.9), encoded by NZ_GG662012_1_176.
- H+ + Malonyl-acyl-carrierprotein- + Tetradecenoyl-ACP -> CO2 + ACP + 3-oxo-cis-palm-9-eoyl-[acyl-carrier protein] in the cytosol. 3-oxoacyl-[acyl-carrier-protein] synthase (n-C16:1) (EC 2.3.1.179, 2.3.1.41), encoded by NZ_GG662012_1_179.
- H+ + NADPH + 3-oxo-cis-palm-9-eoyl-[acyl-carrier protein] <-> NADP + (R)-3-hydroxy-cis-palm-9-eoyl-[acyl-carrier protein] in the cytosol. 3-oxoacyl-[acyl-carrier-protein] reductase (n-C16:1) (EC 1.1.1.100), encoded by NZ_GG662012_1_178.
- (R)-3-hydroxy-cis-palm-9-eoyl-[acyl-carrier protein] -> H2O + trans-3-cis-9-palmitoleoyl-[acyl-carrier protein] in the cytosol. 3-hydroxyacyl-[acyl-carrier-protein] dehydratase (n-C16:1) (EC 4.2.1.59), no gene assigned.
- H+ + NADH + trans-3-cis-9-palmitoleoyl-[acyl-carrier protein] <-> NAD + Hexadecenoyl-ACP in the cytosol. enoyl-[acyl-carrier-protein] reductase (NADH) (n-C16:1) (EC 1.3.1.9), encoded by NZ_GG662012_1_176.
- H+ + Malonyl-acyl-carrierprotein- + Hexadecenoyl-ACP -> CO2 + ACP + 3-oxo-cis-vacc-11-enoyl-[acyl-carrier protein] in the cytosol. 3-oxoacyl-[acyl-carrier-protein] synthase (n-C18:1) (EC 2.3.1.179, 2.3.1.41), encoded by NZ_GG662012_1_179.
- H+ + NADPH + 3-oxo-cis-vacc-11-enoyl-[acyl-carrier protein] <-> NADP + (R)-3-hydroxy-cis-vacc-11-enoyl-[acyl-carrier protein] in the cytosol. 3-oxoacyl-[acyl-carrier-protein] reductase (n-C18:1) (EC 1.1.1.100), encoded by NZ_GG662012_1_178.
- (R)-3-hydroxy-cis-vacc-11-enoyl-[acyl-carrier protein] -> H2O + trans-3-cis-11-vacceoyl-[acyl-carrier protein] in the cytosol. 3-hydroxyacyl-[acyl-carrier-protein] dehydratase (n-C18:1) (EC 4.2.1.59), no gene assigned.
- H+ + NADH + trans-3-cis-11-vacceoyl-[acyl-carrier protein] <-> NAD + Octadecenoyl-ACP in the cytosol. enoyl-[acyl-carrier-protein] reductase (NADH) (n-C18:1) (EC 1.3.1.9), encoded by NZ_GG662012_1_176.
- H+ + NADPH + trans-3-cis-11-vacceoyl-[acyl-carrier protein] <-> NADP + Octadecenoyl-ACP in the cytosol. enoyl-[acyl-carrier-protein] reductase (NADPH) (n-C18:1) (EC 1.3.1.10, 1.3.1.104, 1.3.1.39), encoded by NZ_GG662012_1_176.
- H+ + NADPH + trans-3-cis-9-palmitoleoyl-[acyl-carrier protein] <-> NADP + Hexadecenoyl-ACP in the cytosol. enoyl-[acyl-carrier-protein] reductase (NADPH) (n-C16:1) (EC 1.3.1.10, 1.3.1.104, 1.3.1.39), encoded by NZ_GG662012_1_176.
- H+ + NADPH + trans-3-cis-7-myristoleoyl-[acyl-carrier protein] <-> NADP + Tetradecenoyl-ACP in the cytosol. enoyl-[acyl-carrier-protein] reductase (NADPH) (n-C14:1) (EC 1.3.1.10, 1.3.1.104, 1.3.1.39), encoded by NZ_GG662012_1_176.
- H+ + NADPH + trans-3-cis-5-dodecenoyl-[acyl-carrier protein] <-> NADP + cis-dodec-5-enoyl-[acyl-carrier protein] in the cytosol. enoyl-[acyl-carrier-protein] reductase (NADPH) (n-C12:1) (EC 1.3.1.10, 1.3.1.104, 1.3.1.39), encoded by NZ_GG662012_1_176.
- 12 H+ + 8 NADPH + 4 Malonyl-acyl-carrierprotein- + Iso-C6:0 ACP -> 4 H2O + 4 CO2 + 8 NADP + 4 ACP + Iso-C14:0 ACP in the cytosol. b-ketoacyl synthetase (Iso-C14:0) (EC 2.3.1.179, 2.3.1.41), encoded by NZ_GG662012_1_179.
- 12 H+ + 8 NADPH + 4 Malonyl-acyl-carrierprotein- + Iso-C7:0 ACP -> 4 H2O + 4 CO2 + 8 NADP + 4 ACP + iso-C15:0 ACP in the cytosol. b-ketoacyl synthetase (Iso-C15:0) (EC 2.3.1.179, 2.3.1.41), encoded by NZ_GG662012_1_179.
- 15 H+ + 10 NADPH + 5 Malonyl-acyl-carrierprotein- + Fatty Acid (n-C5:0 ACP) -> 5 H2O + 5 CO2 + 10 NADP + 5 ACP + pentadecanoyl-ACP (n-C15:0ACP) in the cytosol. b-ketoacyl synthetase (C15:0) (EC 2.3.1.179, 2.3.1.41), encoded by NZ_GG662012_1_179.
- 15 H+ + 10 NADPH + 5 Malonyl-acyl-carrierprotein- + Iso-C6:0 ACP -> 5 H2O + 5 CO2 + 10 NADP + 5 ACP + Iso-C16:0 ACP in the cytosol. b-ketoacyl synthetase (Iso-C16:0) (EC 2.3.1.179, 2.3.1.41), encoded by NZ_GG662012_1_179.
- 18 H+ + 12 NADPH + 6 Malonyl-acyl-carrierprotein- + Fatty Acid (n-C5:0 ACP) -> 6 H2O + 6 CO2 + 12 NADP + 6 ACP + heptadecanoyl-ACP (n-C17:0ACP) in the cytosol. b-ketoacyl synthetase (C17:0) (EC 2.3.1.179, 2.3.1.41), encoded by NZ_GG662012_1_179.

Genes: NZ_GG662012_1_176, NZ_GG662012_1_178, NZ_GG662012_1_174, NZ_GG662012_1_179

Subsystem: fatty acid elongation -- saturated